A KEGG organism pathway
Organism: Salmonella enterica subsp. enterica serovar Paratyphi A AKU12601 (Prokaryotes > Bacteria > Enterobacteria > Salmonella)
The steps and any description are KEGG's general ones. This genome's genes are matched to them by orthology.

## Reaction sequence 1 (genes listed for only part of it)
1. 3,4-Dihydroxyphenylacetate => 2-Hydroxy-5-carboxymethylmuconate semialdehyde. 3,4-Dihydroxyphenylacetate + Oxygen <=> 2-Hydroxy-5-carboxymethylmuconate semialdehyde (R03303, EC 1.13.11.15). Catalysed by 3,4-dihydroxyphenylacetate 2,3-dioxygenase: SSPA1624.
2. 2-Hydroxy-5-carboxymethylmuconate semialdehyde => 5-Carboxymethyl-2-hydroxymuconate. 2-Hydroxy-5-carboxymethylmuconate semialdehyde + NAD+ + H2O <=> 5-Carboxymethyl-2-hydroxymuconate + NADH + H+ (R04418, EC 1.2.1.60). Catalysed by 5-carboxymethyl-2-hydroxymuconic-semialdehyde dehydrogenase: SSPA1625.
3. 5-Carboxymethyl-2-hydroxymuconate <=> 5-Carboxy-2-oxohept-3-enedioate (R04379, EC 5.3.3.10). Catalysed by 5-carboxymethyl-2-hydroxymuconate isomerase: SSPA1623.
4. 5-Carboxy-2-oxohept-3-enedioate => 2-Hydroxyhepta-2,4-dienedioate. Reaction R04380. No gene is listed for this step.
5. 2-Hydroxyhepta-2,4-dienedioate => 2-Oxohept-3-enedioate. Reaction R04134. No gene is listed for this step.

## Further reactions
- Acetaldehyde => Acetyl-CoA. Acetaldehyde + CoA + NAD+ <=> Acetyl-CoA + NADH + H+ (R00228, EC 1.2.1.10). Catalysed by acetaldehyde dehydrogenase / alcohol dehydrogenase: SSPA1048.
- Phenol => 4-Hydroxybenzoate. 4-Hydroxybenzoate <=> Phenol + CO2 (R01238, EC 4.1.1.61). Catalysed by vanillate/4-hydroxybenzoate decarboxylase subunit C: SSPA2590; flavin prenyltransferase: SSPA0472; vanillate/4-hydroxybenzoate decarboxylase subunit D: SSPA2591.
- 4-Hydroxyphenylacetate => 3,4-Dihydroxyphenylacetate. 4-Hydroxyphenylacetate + Oxygen + NADH + H+ <=> 3,4-Dihydroxyphenylacetate + NAD+ + H2O (R02698, EC 1.14.14.9). Catalysed by 4-hydroxyphenylacetate 3-monooxygenase: SSPA1627; flavin reductase (NADH): SSPA1628.
- 1-Hydroxymethylnaphthalene => 1-Naphthaldehyde. 1-Hydroxymethylnaphthalene + NAD+ <=> 1-Naphthaldehyde + NADH + H+ (R06917, EC 1.1.1.1). Catalysed by acetaldehyde dehydrogenase / alcohol dehydrogenase: SSPA1048; alcohol dehydrogenase, propanol-preferring: SSPA1209; alcohol dehydrogenase: SSPA3615.
- (2-Naphthyl)methanol => 2-Naphthaldehyde. (2-Naphthyl)methanol + NAD+ <=> 2-Naphthaldehyde + NADH + H+ (R06927, EC 1.1.1.1). Catalysed by acetaldehyde dehydrogenase / alcohol dehydrogenase: SSPA1048; alcohol dehydrogenase, propanol-preferring: SSPA1209; alcohol dehydrogenase: SSPA3615.

Name of this pathway: Degradation of aromatic compounds - Salmonella enterica subsp. enterica serovar Paratyphi A AKU12601
KEGG pathway sek01220
Class: Pathway map
